One subsystem of mbry_add_from_modelseeddrf_1 (xinlia/BuildGEM), a genome-scale metabolic model of an organism or community that the file does not name: 7 reactions and 8 genes.
The model file names no subsystems; reactions are grouped by the subsystem or pathway that their identifiers have in BiGG, VMH, KEGG or MetaCyc, so a group may be only a fragment of its pathway.

- ATP + D-Glucose ⇌ ADP + H+ + D-glucose-6-phosphate in the cytosol. ATP:D-glucose 6-phosphotransferase (EC 2.7.1.1, 2.7.1.2), encoded by B1812_RS15685.
- Glucose-1-phosphate + TTP → PPi + dTDPglucose in the cytosol. dTTP:alpha-D-glucose-1-phosphate thymidylyltransferase (EC 2.7.7.24), encoded by B1812_RS11875.
- dTDPglucose → H2O + dTDP-4-oxo-6-deoxy-D-glucose in the cytosol. dTDPglucose 4,6-hydro-lyase (EC 4.2.1.46), encoded by B1812_RS21305 and B1812_RS11860.
- dTDP-4-oxo-6-deoxy-D-glucose ⇌ dTDP-4-oxo-L-rhamnose in the cytosol. dTDP-4-dehydro-6-deoxy-D-glucose 3,5-epimerase (EC 5.1.3.13), encoded by B1812_RS11865 and B1812_RS08355.
- NADP + dTDP-rhamnose ⇌ NADPH + H+ + dTDP-4-oxo-L-rhamnose in the cytosol. dTDP-6-deoxy-L-mannose:NADP+ 4-oxidoreductase (EC 1.1.1.133), encoded by B1812_RS11870.
- H2O + Inositol 3-phosphate → Phosphate + L-Inositol in the cytosol. 1D-myo-Inositol 3-phosphate phosphohydrolase (EC 3.1.3.25), encoded by B1812_RS13975.
- Glucose-1-phosphate ⇌ beta-D-Glucose 6-phosphate in the cytosol. alpha-D-glucose 1,6-phosphomutase (EC 5.4.2.2), no gene assigned.

Subsystem: Streptomycin biosynthesis